One subsystem of iECW_1372 (pascalaldo/bigg_models_data), a genome-scale metabolic model of an organism or community that the file does not name: 15 reactions and 10 genes.

1. murein polymerizing transglycosylase
   2 Undecaprenyl-diphospho-N-acetylmuramoyl-(N-acetylglucosamine)-L-ala-D-glu-meso-2,6-diaminopimeloyl-D-ala-D-ala [cytosol] => 2 Undecaprenyl diphosphate [cytosol] + two linked disacharide pentapeptide murein units (uncrosslinked, middle of chain) [periplasm] + 2 H+ [cytosol]
   Genes: (ECW_m3651 and ECW_m1176) or (ECW_m0146 and ECW_m1176) or (ECW_m1176 and ECW_m2744)

2. murein crosslinking transpeptidase 1A:(A2pm->D-ala) (periplasm)
   two linked disacharide pentapeptide murein units (uncrosslinked, middle of chain) => two disacharide linked murein units, pentapeptide crosslinked tetrapeptide (A2pm->D-ala) (middle of chain) + D-Alanine  (periplasm)
   Genes: ECW_m0083 or ECW_m0689 or ECW_m0146 or ECW_m3651

3. murein D,D-carboxypeptidase (murein5px4p) (periplasm), EC 3.4.16.4
   H2O + two disacharide linked murein units, pentapeptide crosslinked tetrapeptide (A2pm->D-ala) (middle of chain) => two disacharide linked murein units, tetrapeptide corsslinked tetrapeptide (A2pm->D-ala) (middle of chain) + D-Alanine  (periplasm)
   Genes: ECW_m0686 or ECW_m3454 or ECW_m0897 or ECW_m2169

4. murein L,D-carboxypeptidase (murein5px4p) (periplasm), EC 3.4.17.13
   two disacharide linked murein units, pentapeptide crosslinked tetrapeptide (A2pm->D-ala) (middle of chain) + H2O => D-Alanyl-D-alanine + two disacharide linked murein units, tripeptide crosslinked tetrapeptide (A2pm->D-ala) (middle of chain)  (periplasm)

5. murein crosslinking transpeptidase 1B:(A2pm->A2pm) (periplasm)
   two linked disacharide pentapeptide murein units (uncrosslinked, middle of chain) => two disacharide linked murein units, pentapeptide corsslinked tripeptide (A2pm->A2pm) (middle of chain) + D-Alanyl-D-alanine  (periplasm)
   Genes: ECW_m0146 or ECW_m3651

6. murein L,D-carboxypeptidase (murein5px3p) (periplasm), EC 3.4.17.13
   two disacharide linked murein units, pentapeptide corsslinked tripeptide (A2pm->A2pm) (middle of chain) + H2O => D-Alanyl-D-alanine + two disacharide linked murein units, tripeptide crosslinked tripeptide (A2pm->A2pm) (middle of chain)  (periplasm)

7. murein D,D-carboxypeptidase (murein5p5p) (periplasm), EC 3.4.16.4
   H2O + two linked disacharide pentapeptide murein units (uncrosslinked, middle of chain) => two linked disacharide pentapeptide and tetrapeptide murein units (uncrosslinked, middle of chain) + D-Alanine  (periplasm)
   Genes: ECW_m0686 or ECW_m3454 or ECW_m0897 or ECW_m2169

8. murein D,D-carboxypeptidase (murein5p4p) (periplasm), EC 3.4.16.4
   two linked disacharide pentapeptide and tetrapeptide murein units (uncrosslinked, middle of chain) + H2O => D-Alanine + two linked disacharide tetrapeptide murein units (uncrosslinked, middle of chain)  (periplasm)
   Genes: ECW_m0686 or ECW_m3454 or ECW_m0897 or ECW_m2169

9. murein L,D-carboxypeptidase (murein4p4p) (periplasm), EC 3.4.17.13
   two linked disacharide tetrapeptide murein units (uncrosslinked, middle of chain) + H2O => D-Alanine + two linked disacharide tetrapeptide and tripeptide murein units (uncrosslinked, middle of chain)  (periplasm)

10. murein L,D-carboxypeptidase (murein4p3p) (periplasm), EC 3.4.17.13
   two linked disacharide tetrapeptide and tripeptide murein units (uncrosslinked, middle of chain) + H2O => two linked disacharide tripeptide murein units (uncrosslinked, middle of chain) + D-Alanine  (periplasm)

11. murein L,D-carboxypeptidase (murein5p5p) (periplasm), EC 3.4.17.13
   H2O + two linked disacharide pentapeptide murein units (uncrosslinked, middle of chain) => D-Alanyl-D-alanine + two linked disacharide pentapeptide and tripeptide murein units (uncrosslinked, middle of chain)  (periplasm)

12. murein D,D-carboxypeptidase (murein5p3p) (periplasm), EC 3.4.16.4
   H2O + two linked disacharide pentapeptide and tripeptide murein units (uncrosslinked, middle of chain) => two linked disacharide tetrapeptide and tripeptide murein units (uncrosslinked, middle of chain) + D-Alanine  (periplasm)
   Genes: ECW_m0686 or ECW_m3454 or ECW_m0897 or ECW_m2169

13. murein polymerizing transglycosylase 2 (three linked units)
   Undecaprenyl-diphospho-N-acetylmuramoyl-(N-acetylglucosamine)-L-ala-D-glu-meso-2,6-diaminopimeloyl-D-ala-D-ala [cytosol] + two linked disacharide pentapeptide murein units (uncrosslinked, middle of chain) [periplasm] => three linked disacharide pentapeptide murein units (uncrosslinked, middle of chain) [periplasm] + Undecaprenyl diphosphate [cytosol] + H+ [cytosol]
   Genes: (ECW_m3651 and ECW_m1176) or (ECW_m0146 and ECW_m1176) or (ECW_m1176 and ECW_m2744)

14. murein crosslinking transpeptidase 1A:(A2pm->D-ala) (periplasm)
   three linked disacharide pentapeptide murein units (uncrosslinked, middle of chain) => three disacharide linked murein units (pentapeptide crosslinked tetrapeptide (A2pm->D-ala) tetrapeptide corsslinked tetrapeptide (A2pm->D-ala)) (middle of chain) + 2 D-Alanine  (periplasm)
   Genes: ECW_m0083 or ECW_m0689 or ECW_m3651 or ECW_m0146

15. murein D,D-carboxypeptidase (murein5px4px4p) (periplasm), EC 3.4.16.4
   three disacharide linked murein units (pentapeptide crosslinked tetrapeptide (A2pm->D-ala) tetrapeptide corsslinked tetrapeptide (A2pm->D-ala)) (middle of chain) + H2O => D-Alanine + three disacharide linked murein units (tetrapeptide crosslinked tetrapeptide (A2pm->D-ala) & tetrapeptide corsslinked tetrapeptide (A2pm->D-ala)) (middle of chain)  (periplasm)
   Genes: ECW_m0686 or ECW_m3454 or ECW_m0897 or ECW_m2169

Genes: ECW_m0083, ECW_m0689, ECW_m0146, ECW_m3651, ECW_m0686, ECW_m3454, ECW_m0897, ECW_m2169, ECW_m1176, ECW_m2744

Subsystem: Murein Biosynthesis